Morganella_morganii_subsp_morganii_KT (TobyL98/RP2_gutFBA): Valine, leucine, and isoleucine metabolism
Organism: Morganella morganii
27 reactions and 23 genes.

reaction | equation | compartment | EC | gene rule | PMID
DHAD1: dihydroxy-acid dehydratase (2,3-dihydroxy-3-methylbutanoate) | (R)-2,3-Dihydroxy-3-methylbutanoate → H2O + 3-methyl-2-oxobutanoate | cytosol | 4.2.1.9 | 1124991.3.peg.7 | -
3MOBS: 3-methyl-2-oxobutanoate synthase | H+ + CoA + 3-Carboxy-3-hydroxy-4-methylpentanoate ⇌ H2O + 3-methyl-2-oxobutanoate + Acetyl-CoA | cytosol | - | 1124991.3.peg.3306 | -
OIVD2: 2-oxoisovalerate dehydrogenase (acylating; 3-methyl-2-oxobutanoate) | 3-methyl-2-oxobutanoate + NAD+ + CoA → NADH + CO2 + isobutyryl-CoA(4-) | cytosol | 1.2.1.25 | - | -
ACOADH2: acyl-CoA dehydrogenase (Isobutiryl-CoA) | O2 + 2 isobutyryl-CoA(4-) → 2 H2O + 2 2-Methylprop-2-enoyl-CoA | cytosol | 1.3.99.2 | g.24411.CDS.2052 | -
VALTA: valine transaminase | 2-Oxoglutarate + L-valine ⇌ 3-methyl-2-oxobutanoate + L-glutamate(1-) | cytosol | 2.6.1.42, 2.6.1.6 | 1124991.3.peg.6 | -
ILETA: isoleucine transaminase | 2-Oxoglutarate + L-isoleucine ⇌ 3-methyl-2-oxopentanoate + L-glutamate(1-) | cytosol | 2.6.1.42 | 1124991.3.peg.6 | -
OIVD3: 2-oxoisovalerate dehydrogenase (acylating; 3-methyl-2-oxopentanoate) | NAD+ + CoA + 3-methyl-2-oxopentanoate → NADH + 2-methylbutanoyl-CoA(4-) + CO2 | cytosol | 1.2.1, 1.2.1.25 | - | -
ACOAD20: (S)-2-methylbutanoyl-CoA:oxygen 2,3-oxidoreductase | 2 2-methylbutanoyl-CoA(4-) + O2 → 2 H2O + 2 2-methylcrotonoyl-CoA(4-) | cytosol | 1.3.99.2 | g.24411.CDS.2052 | -
LEUTA: leucine transaminase | 2-Oxoglutarate + L-leucine ⇌ L-glutamate(1-) + 4-methyl-2-oxopentanoate | cytosol | 2.6.1.42, 2.6.1.6, 2.6.1.67 | 1124991.3.peg.6 | -
OIVD1r: 2-oxoisovalerate dehydrogenase (acylating; 4-methyl-2-oxopentaoate) | NAD+ + CoA + 4-methyl-2-oxopentanoate ⇌ NADH + CO2 + Isovaleryl-CoA | cytosol | 1.2.1, 1.2.1.25 | unknown gene | -
HIBD: 3 hydroxyisobutyrate dehydrogenase | NAD+ + 3-hydroxy-2-methylpropanoate → H+ + NADH + 2-methyl-3-oxopropanoate | cytosol | - | g.24411.CDS.3335 or g.24411.CDS.751 | -
IPMDr: 3-isopropylmalate dehydrogenase (EC 1.1.1.85) | NAD+ + 3-Carboxy-2-hydroxy-4-methylpentanoate ⇌ H+ + NADH + 3-Carboxy-4-methyl-2-oxopentanoate | cytosol | - | 1124991.3.peg.3305 | -
OMCDC: 2-Oxo-4-methyl-3-carboxypentanoate decarboxylation | H+ + 3-Carboxy-4-methyl-2-oxopentanoate → CO2 + 4-methyl-2-oxopentanoate | cytosol | 1.1.1.85 | g.24411.CDS.3096 | -
IPPMIa: 3-isopropylmalate dehydratase | 3-Carboxy-2-hydroxy-4-methylpentanoate ⇌ H2O + 2-Isopropylmaleate | cytosol | 4.2.1.33 | 1124991.3.peg.3303 or 1124991.3.peg.3304 | -
IPPMIb: 2-isopropylmalate hydratase | H2O + 2-Isopropylmaleate ⇌ 3-Carboxy-3-hydroxy-4-methylpentanoate | cytosol | 4.2.1.33 | g.24411.CDS.3477 or g.24411.CDS.3418 or (g.24411.CDS.3418 and g.24411.CDS.3477) | -
KARA1: ketol-acid reductoisomerase (2,3-dihydroxy-3-methylbutanoate) | NADP+ + (R)-2,3-Dihydroxy-3-methylbutanoate ⇌ H+ + NADPH + (S)-2-Acetolactate | cytosol | 1.1.1.383, 1.1.1.86 | 1124991.3.peg.10 | -
ACLS_b: 2-Acetolactate pyruvate-lyase (carboxylating) | Thiamine diphosphate + (S)-2-Acetolactate ⇌ pyruvate + Hydroxy ethyl Thiamin diphosphate | cytosol | 2.2.1.6 | 1124991.3.peg.3092 or 1124991.3.peg.3093 or 1124991.3.peg.3311 or 1124991.3.peg.3312 or 1124991.3.peg.4 or 1124991.3.peg.5 | -
ACHBPL: (S)-2-Aceto-2-hydroxybutanoate pyruvate-lyase (carboxylating) | 2-Oxobutanoate + Hydroxy ethyl Thiamin diphosphate ⇌ (S)-2-Aceto-2-hydroxybutanoate + Thiamine diphosphate | cytosol | - | 1124991.3.peg.3092 or 1124991.3.peg.3093 or 1124991.3.peg.3311 or 1124991.3.peg.3312 or 1124991.3.peg.4 or 1124991.3.peg.5 | -
2AHBUTI: (S)-2-Aceto-2-hydroxybutanoate isomerase | (S)-2-Aceto-2-hydroxybutanoate ⇌ (R)-3-Hydroxy-3-methyl-2-oxopentanoate | cytosol | - | g.24411.CDS.382 or g.24411.CDS.382 | -
23DHMPO: (R)-2,3-Dihydroxy-3-methylpentanoate:NADP+ oxidoreductase | (R)-2,3-Dihydroxy-3-methylpentanoate + NADP+ ⇌ H+ + (R)-3-Hydroxy-3-methyl-2-oxopentanoate + NADPH | cytosol | - | g.24411.CDS.382 or g.24411.CDS.382 | -
KARA2: ketol-acid reductoisomerase (2-Acetolactate) | H+ + NADPH + (S)-2-Aceto-2-hydroxybutanoate ⇌ (R)-2,3-Dihydroxy-3-methylpentanoate + NADP+ | cytosol | 1.1.1.86 | 1124991.3.peg.10 | -
DHAD2: Dihydroxy-acid dehydratase (2,3-dihydroxy-3-methylpentanoate) | (R)-2,3-Dihydroxy-3-methylpentanoate → H2O + 3-methyl-2-oxopentanoate | cytosol | 4.2.1.9 | 1124991.3.peg.7 | -
ACLS_a: pyruvatethiamin diphosphate acetaldehydetransferase | H+ + Thiamine diphosphate + pyruvate → CO2 + Hydroxy ethyl Thiamin diphosphate | cytosol | - | 1124991.3.peg.3092 or 1124991.3.peg.3093 or 1124991.3.peg.3311 or 1124991.3.peg.3312 or 1124991.3.peg.4 or 1124991.3.peg.5 | -
LPAMS: Lipoamide synthase | Thiamine diphosphate + S-Acetyldihydrolipoamide → lipoamide + Hydroxy ethyl Thiamin diphosphate | cytosol | - | g.24411.CDS.3199 | -
ALACI: (S)-2-Acetolactate isomerase | (S)-2-Acetolactate ⇌ 2-Oxo-3-hydroxyisovalerate | cytosol | - | g.24411.CDS.382 | -
KARA3: ketol-acid reductoisomerase (2,3-dihydroxy-3-methylbutanoate) | NADP+ + (R)-2,3-Dihydroxy-3-methylbutanoate ⇌ H+ + NADPH + 2-Oxo-3-hydroxyisovalerate | cytosol | - | 1124991.3.peg.10 | -
MACCOAT: 2-Methylacetyl-CoA thiolase | CoA + 2-methylacetoacetyl-CoA(4-) → Acetyl-CoA + Propanoyl-CoA | cytosol | 2.3.1.16, 2.3.1.9 | g.24411.CDS.3596 or g.24411.CDS.198 | -

Genes: g.24411.CDS.382, 1124991.3.peg.3306, 1124991.3.peg.3092, 1124991.3.peg.3093, 1124991.3.peg.3311, 1124991.3.peg.3312, 1124991.3.peg.4, 1124991.3.peg.5, g.24411.CDS.2052, 1124991.3.peg.7, g.24411.CDS.3335, g.24411.CDS.751, 1124991.3.peg.6, 1124991.3.peg.3305, 1124991.3.peg.3303, 1124991.3.peg.3304, g.24411.CDS.3477, g.24411.CDS.3418, 1124991.3.peg.10, g.24411.CDS.3199, g.24411.CDS.3596, g.24411.CDS.198, g.24411.CDS.3096